# De Novo Triacylglycerol Biosynthesis TG(14:0/18:3(9Z,12Z,15Z)/20:4(5Z,8Z,11Z,14Z)) (SMP0085564, PW086583)

Organism: Caenorhabditis elegans
Category: Metabolic

## Reactions and transport
1. NADH + Dihydroxyacetone phosphate + Hydrogen Ion => NAD + Glycerol 3-phosphate; catalysed by Glycerol-3-phosphate dehydrogenase [NAD(+)], cytoplasmic (gpdh-2)
2. Tetradecanoyl-CoA + Glycerol 3-phosphate => Coenzyme A + LPA(14:0/0:0); catalysed by Probable glycerol-3-phosphate acyltransferase, mitochondrial (acl-6)
3. Transport: LPA(14:0/0:0) [Mitochondrial Outer Membrane] => LPA(14:0/0:0) [Endoplasmic Reticulum Membrane]
4. alpha-Linolenoyl-CoA + LPA(14:0/0:0) => Coenzyme A + PA(14:0/18:3(9Z,12Z,15Z)); catalysed by Putative 1-acyl-sn-glycerol-3-phosphate acyltransferase acl-1 (acl-1)
5. Water + PA(14:0/18:3(9Z,12Z,15Z)) => DG(14:0/18:3(9Z,12Z,15Z)/0:0) + Phosphate; catalysed by LiPIN (Mammalian lipodystrophy associated) homolog (lpin-1)
6. DG(14:0/18:3(9Z,12Z,15Z)/0:0) + Arachidonyl-CoA => Coenzyme A + TG(14:0/18:3(9Z,12Z,15Z)/20:4(5Z,8Z,11Z,14Z)); catalysed by O-acyltransferase (mboa-2)

## Linked pathways
Glycolysis via Dihydroxyacetone phosphate

## Proteins
Probable glycerol-3-phosphate dehydrogenase 2 (gpdh-2, P34517); O-acyltransferase (mboa-2, Q9NCE1); LiPIN (Mammalian lipodystrophy associated) homolog (lpin-1, Q9XXT5); Putative 1-acyl-sn-glycerol-3-phosphate acyltransferase acl-1 (acl-1, Q93841); Probable glycerol-3-phosphate acyltransferase, mitochondrial (acl-6, Q22949)

## Metabolites
Arachidonyl-CoA; Coenzyme A; DG(14:0/18:3(9Z,12Z,15Z)/0:0); Dihydroxyacetone phosphate; Glycerol 3-phosphate; Hydrogen Ion; LPA(14:0/0:0); NAD; NADH; PA(14:0/18:3(9Z,12Z,15Z)); Phosphate; TG(14:0/18:3(9Z,12Z,15Z)/20:4(5Z,8Z,11Z,14Z)); Tetradecanoyl-CoA; Water; alpha-Linolenoyl-CoA

## Summary
A triglyceride (TG, triacylglycerol, TAG, or triacylglyceride) is an ester derived from glycerol and three fatty acids. Triglycerides are the main constituents of body fat in humans and other animals, as well as vegetable fat (Wikipedia). De novo biosynthesis of triglycerides is also known as the phosphatidic acid pathway. All membrane-localized enzymes are coloured dark green in the image. First, dihydroxyacetone phosphate (or glycerone phosphate) from glycolysis is used by the cytoplasmic enzyme glycerol-3-phosphate dehydrogenase [NAD(+)] to synthesize sn-glycerol 3-phosphate. Second, the mitochondrial outer membrane enzyme glycerol-3-phosphate acyltransferase esterifies an acyl-group to the sn-1 position of sn-glycerol 3-phosphate to form 1-acyl-sn-glycerol 3-phosphate (lysophosphatidic acid or LPA). The next three steps are localized to the endoplasmic reticulum membrane. The enzyme 1-acyl-sn-glycerol-3-phosphate acyltransferase converts LPA into phosphatidic acid (1,2-diacyl-sn-glycerol 3-phosphate) by esterifying an acyl-group to the sn-2 position of the glycerol backbone. Next, phosphatidate phosphatase catalyzes the conversion of phosphatidic acid into diacylglycerol. Last, the enzyme diacylglycerol O-acyltransferase synthesizes triacylglycerol from diacylglycerol and a fatty acyl-CoA.